Model Exported from COBRA Toolbox (ssbio/Treponema_pallidum_Nichols): Transport, Inner Membrane
Organism: an organism or community that the file does not name
22 reactions and 9 genes.
The model file names no subsystems; reactions are grouped by the subsystem or pathway that their identifiers have in BiGG, VMH, KEGG or MetaCyc, so a group may be only a fragment of its pathway.

reaction | equation | compartment | EC | gene rule | PMID
rxn05488_c0_r: acetate reversible transport via proton symport | H+ [cytosol] + Acetate [cytosol] => H+ [extracellular space] + Acetate [extracellular space] | several | 2.A.1.13.- | - | -
rxn05219_c0: nonpolar-amino-acid-transporting ATPase | ATP [cytosol] + H2O [cytosol] + L-Methionine [extracellular space] => H+ [cytosol] + ADP [cytosol] + Phosphate [cytosol] + L-Methionine [cytosol] | several | 3.6.3.22 | (TPANIC_RS04060 and TPANIC_RS00600) or TPANIC_RS00605 | -
rxn05183_c0: D-methionine transport via ABC system | ATP [cytosol] + H2O [cytosol] + D-Methionine [extracellular space] => H+ [cytosol] + ADP [cytosol] + Phosphate [cytosol] + D-Methionine [cytosol] | several | 7.4.2.j | TPANIC_RS04060 and TPANIC_RS00600 | -
rxn05170_c0: Maltose-ABC transport | ATP [cytosol] + H2O [cytosol] + Maltose [extracellular space] => H+ [cytosol] + ADP [cytosol] + Phosphate [cytosol] + Maltose [cytosol] | several | 3.6.3.18, 3.6.3.19 | TPANIC_RS00370 or TPANIC_RS00365 | -
rxn05177_c0: thiamine transport via ABC system | ATP [cytosol] + H2O [cytosol] + Thiamin [extracellular space] => H+ [cytosol] + ADP [cytosol] + Phosphate [cytosol] + Thiamin [cytosol] | several | 7.6.2.p | TPANIC_RS00720 and TPANIC_RS00730 and TPANIC_RS00725 | -
rxn08304_c0: M-diaminopimelic acid ABC transport (periplasm) | ATP [cytosol] + H2O [cytosol] + meso-2,6-Diaminopimelate [extracellular space] => H+ [cytosol] + ADP [cytosol] + Phosphate [cytosol] + meso-2,6-Diaminopimelate [cytosol] | several | 7.4.2.- | - | -
rxn07917_c0: 1,2 diacylglycerol transport via flipping (periplasm to cytoplasm, n-C18:0) | 1,2-Diacyl-sn-glycerol dioctadecanoyl [extracellular space] => 1,2-Diacyl-sn-glycerol dioctadecanoyl [cytosol] | several | - | - | -
rxn05199_c0: Uridine permease | H+ [extracellular space] + Uridine [extracellular space] => H+ [cytosol] + Uridine [cytosol] | several | - | - | -
rxn08262_c0_f: L-carnitine outward transport (H+ antiport) | H+ [extracellular space] + Carnitine [extracellular space] => H+ [cytosol] + Carnitine [cytosol] | several | - | TPANIC_RS00520 | -
rxn08262_c0_b: L-carnitine outward transport (H+ antiport) | H+ [cytosol] + Carnitine [cytosol] => H+ [extracellular space] + Carnitine [extracellular space] | several | - | TPANIC_RS00520 | -
rxn05579_c0_f: Glycine betaine transport via proton symport, reversible | H+ [extracellular space] + BET [extracellular space] => H+ [cytosol] + BET [cytosol] | several | 2.A.1.6.- | TPANIC_RS00520 | -
rxn05579_c0_b: Glycine betaine transport via proton symport, reversible | H+ [cytosol] + BET [cytosol] => H+ [extracellular space] + BET [extracellular space] | several | 2.A.1.6.- | TPANIC_RS00520 | -
rxn08213_c0_f: choline transport via proton symport (periplasm) | H+ [extracellular space] + Choline [extracellular space] => H+ [cytosol] + Choline [cytosol] | several | - | TPANIC_RS00520 | -
rxn08213_c0_b: choline transport via proton symport (periplasm) | H+ [cytosol] + Choline [cytosol] => H+ [extracellular space] + Choline [extracellular space] | several | - | TPANIC_RS00520 | -
rxn05669_c0_f: L-valine transport in via proton symport | H+ [extracellular space] + L-Valine [extracellular space] => H+ [cytosol] + L-Valine [cytosol] | several | - | - | -
rxn05669_c0_b: L-valine transport in via proton symport | H+ [cytosol] + L-Valine [cytosol] => H+ [extracellular space] + L-Valine [extracellular space] | several | - | - | -
rxn05300_c0_f: THRt2 | H+ [extracellular space] + L-Threonine [extracellular space] => H+ [cytosol] + L-Threonine [cytosol] | several | - | - | -
rxn05300_c0_b: THRt2 | H+ [cytosol] + L-Threonine [cytosol] => H+ [extracellular space] + L-Threonine [extracellular space] | several | - | - | -
rxn05496_c0_f: L-alanine transport in via proton symport | H+ [extracellular space] + L-Alanine [extracellular space] => H+ [cytosol] + L-Alanine [cytosol] | several | - | - | -
rxn05496_c0_b: L-alanine transport in via proton symport | H+ [cytosol] + L-Alanine [cytosol] => H+ [extracellular space] + L-Alanine [extracellular space] | several | - | - | -
rxn05663_c0_f: L-tryptophan transport in via proton symport | H+ [extracellular space] + L-Tryptophan [extracellular space] => H+ [cytosol] + L-Tryptophan [cytosol] | several | 2.A.3.1.- | - | -
rxn05663_c0_b: L-tryptophan transport in via proton symport | H+ [cytosol] + L-Tryptophan [cytosol] => H+ [extracellular space] + L-Tryptophan [extracellular space] | several | 2.A.3.1.- | - | -

Genes: TPANIC_RS04060, TPANIC_RS00600, TPANIC_RS00605, TPANIC_RS00520, TPANIC_RS00370, TPANIC_RS00365, TPANIC_RS00720, TPANIC_RS00730, TPANIC_RS00725